SRR9220458.asm1 (Gibbons-Lab/2021_microbiome_course_data): Amino acids and related molecules
Organism: an organism or community that the file does not name
15 reactions and 12 genes.
The model file names no subsystems; reactions are grouped by the subsystem or pathway that their identifiers have in BiGG, VMH, KEGG or MetaCyc, so a group may be only a fragment of its pathway.

- Acetyl-CoA + H2O + 2,3,4,5-Tetrahydrodipicolinate <=> N Acetyl L 2 amino 6 oxopimelate + CoA in the cytosol. Tetrahydrodipicolinate acetyltransferase (EC 2.3.1.-, 2.3.1.89), no gene assigned. Rhea 13085, 13086; KEGG R04364; MetaNetX MNXR95864.
- N Acetyl L 2 amino 6 oxopimelate + L-Glutamate => N6 Acetyl LL 2 6 diaminopimelate + 2-Oxoglutarate in the cytosol. Acetyl L L diaminopimelate aminotransferase, encoded by k141_303_16. MetaNetX MNXR95903.
- N6 Acetyl LL 2 6 diaminopimelate + H2O <=> LL-2,6-Diaminoheptanedioate + Acetate in the cytosol. N6 acetyl LL 2 6 diaminoheptanedioate amidohydrolase, encoded by k141_399_43. MetaNetX MNXR95477.
- L-Glutamate + 3-(Imidazol-4-yl)-2-oxopropyl phosphate <=> 2-Oxoglutarate + L-Histidinol phosphate in the cytosol. Histidinol phosphate transaminase (EC 2.6.1.9), encoded by k141_183_18 or k141_185_3. Rhea 23744, 23745; KEGG R03243; MetaNetX MNXR95852.
- (R)-2,3-Dihydroxy-3-methylpentanoate => R 2 Oxo 3 methylpentanoate + H2O in the cytosol. Dihydroxy acid dehydratase  2 3 dihydroxy 3 methylpentanoate, encoded by k141_185_11. MetaNetX MNXR97360.
- H2O + L-Isoleucine + NAD+ <=> R 2 Oxo 3 methylpentanoate + H+ + NADH + Ammonium in the cytosol. Isoleucine dehydrogenase (EC 1.4.1.20, 1.4.1.9), no gene assigned. MetaNetX MNXR100816.
- L-Glutamine + 5-[(5-phospho-1-deoxyribulos-1-ylamino)methylideneamino]-1-(5-phosphoribosyl)imidazole-4-carboxamide => 5-Amino-1-(5-Phospho-D-ribosyl)imidazole-4-carboxamide + D-erythro-1-(Imidazol-4-yl)glycerol 3-phosphate + L-Glutamate + H+ in the cytosol. Imidazole glycerol 3 phosphate synthase (EC 2.4.2.-, 4.1.3.-), encoded by k141_185_4 or (k141_185_3 and k141_185_4). Rhea 24793, 24794; KEGG R04558; MetaNetX MNXR100811.
- D-erythro-1-(Imidazol-4-yl)glycerol 3-phosphate => H2O + 3-(Imidazol-4-yl)-2-oxopropyl phosphate in the cytosol. Imidazoleglycerol phosphate dehydratase (EC 4.2.1.19), encoded by k141_385_4. Rhea 11040, 11041; KEGG R03457; MetaNetX MNXR100813.
- N2-Acetyl-L-ornithine + L-Glutamate <=> N-Acetyl-L-glutamate + L Ornithine in the cytosol. Ornithine transacetylase (EC 2.3.1.35), encoded by k141_275_8. Rhea 15349, 15350; KEGG R02282; MetaNetX MNXR102221.
- Carbamoyl phosphate + L Ornithine <=> L-Citrulline + H+ + Phosphate in the cytosol. Ornithine carbamoyltransferase (EC 2.1.3.3), encoded by k141_163_28. Rhea 19513, 19514; KEGG R01398; MetaNetX MNXR102137.
- L methionine R oxide + Reduced thioredoxin => H2O + L-Methionine + Oxidized thioredoxin in the cytosol. L methionine R oxide reductase  trdrd, no gene assigned. MetaNetX MNXR101485.
- L Methionine S oxide + Reduced thioredoxin => H2O + L-Methionine + Oxidized thioredoxin in the cytosol. L methionine S oxide reductase  trdrd (EC 1.8.4.13, 1.8.4.14), no gene assigned. KEGG R02025; MetaNetX MNXR101484.
- H2O + 1-(5-Phosphoribosyl)-AMP => 1-(5-Phosphoribosyl)-5-[(5-phosphoribosylamino)methylideneamino]imidazole-4-carboxamide in the cytosol. Phosphoribosyl AMP cyclohydrolase (EC 3.5.4.19), encoded by k141_385_5. Rhea 20049, 20050; KEGG R04037; MetaNetX MNXR103154.
- L-Cysteine + H2O => Hydrogen sulfide + Ammonium + Pyruvate in the cytosol. Tryptophanase  L cysteine (EC 4.4.1.1, 4.4.1.28, 4.4.1.8), encoded by k141_183_2. Rhea 24931, 24932; KEGG R00782; MetaNetX MNXR96994.
- 2-keto-4-methylthiobutyrate + L-Aspartate => L-Methionine + Oxaloacetate in the cytosol. 2 keto 4 methylthiobutyrate transamination, encoded by k141_169_1. MetaNetX MNXR105129.

Genes: k141_399_43, k141_303_16, k141_185_11, k141_183_18, k141_185_3, k141_185_4, k141_385_4, k141_163_28, k141_275_8, k141_385_5, k141_183_2, k141_169_1